# Triacylglycerol metabolism TG(14:1(9Z)/14:1(9Z)/16:0) (PW007675)

Organism: Saccharomyces cerevisiae S288C
Source: YMDB

## Reactions of these enzymes among the pathway's metabolites
1. DG(14:1(9Z)/16:0/0:0) + Cytidine triphosphate => PA(14:1(9Z)/16:0) + Hydrogen Ion + CDP; enzyme: CTP-dependent diacylglycerol kinase 1 (DGK1)
2. PA(14:1(9Z)/16:0) + Water => DG(14:1(9Z)/16:0/0:0) + Phosphate; enzyme: Phosphatidic acid phosphohydrolase 1 (PAH1)
3. DG(14:1(9Z)/16:0/0:0) + water => hydron + Palmitic acid + MG(14:1(9Z)/0:0/0:0); enzyme: Lipase 3 (TGL3)
4. MG(14:1(9Z)/0:0/0:0) + water => Palmitic acid + hydron + Glycerol; enzyme: Monoglyceride lipase (YJU3)

## Proteins
Diacylglycerol O-acyltransferase 1 (DGA1, YOR245C, Q08650); Probable 1-acyl-sn-glycerol-3-phosphate acyltransferase (SLC1, YDL052C, P33333); Glycerol-3-phosphate O-acyltransferase 1 (GPT1, YBL011W, P32784); Glycerol-3-phosphate O-acyltransferase 2 (GPT2, YKR067W, P36148); Lysophospholipid acyltransferase (ALE1, YOR175C, Q08548); CTP-dependent diacylglycerol kinase 1 (DGK1, YOR311C, Q12382); Sterol esterase TGL1 (TGL1, YKL140W, P34163); Lipase 2 (TGL2, YDR058C, P54857); Lipase 3 (TGL3, YMR313C, P40308); Lipase 5 (TGL5, YOR081C, Q12043); Lipase 4 (TGL4, YKR089C, P36165); Monoglyceride lipase (YJU3, YKL094W, P28321); Phosphatidic acid phosphohydrolase 1 (PAH1, YMR165C, P32567); Lysophosphatidic acid:oleoyl-CoA acyltransferase 1 (LOA1, YPR139C, Q06508)

## Metabolites
Coenzyme A; CDP; Palmitic acid; Glycerol 3-phosphate; Cytidine triphosphate; Glycerol; cerotic acid; hydron; water; phosphate; PA(14:1(9Z)/16:0); PA(16:0/16:1(9Z)); DG(14:1(9Z)/16:0/0:0); LPA(14:1(9Z)/0:0); TG(14:1(9Z)/14:1(9Z)/16:0); MG(14:1(9Z)/0:0/0:0)